ModelinRefCondition_25dhpp (SystemsBioinformatics/cbmpy): Tyrosine, Tryptophan, and Phenylalanine Metabolism
Organism: an organism or community that the file does not name
19 reactions.
The model file names no subsystems; reactions are grouped by the subsystem or pathway that their identifiers have in BiGG, VMH, KEGG or MetaCyc, so a group may be only a fragment of its pathway.

reaction | equation | compartment | EC | gene rule | PMID
TYRTA: tyrosine transaminase | 2-Oxoglutarate + L-Tyrosine <-> 3-(4-Hydroxyphenyl)pyruvate + L-Glutamate | cytosol | 2.6.1.1, 2.6.1.5, 2.6.1.57 | - | -
PHETA1: phenylalanine transaminase | 2-Oxoglutarate + L-Phenylalanine <-> L-Glutamate + Phenylpyruvate | cytosol | 2.6.1.1, 2.6.1.5, 2.6.1.57 | - | -
SHKK: shikimate kinase | ATP + Shikimate -> ADP + H+ + Shikimate 5-phosphate | cytosol | 2.7.1.71 | - | -
CHORS: chorismate synthase | 5-O-(1-Carboxyvinyl)-3-phosphoshikimate -> Phosphate + chorismate | cytosol | 4.2.3.5 | - | -
ANS: anthranilate synthase | L-Glutamine + chorismate -> H+ + L-Glutamate + Pyruvate + Anthranilate | cytosol | 4.1.3.27 | - | -
ANPRT: anthranilate phosphoribosyltransferase | 5-Phospho-alpha-D-ribose 1-diphosphate + Anthranilate -> Diphosphate + N-(5-Phospho-D-ribosyl)anthranilate | cytosol | 2.4.2.18 | - | -
PRAIi: phosphoribosylanthranilate isomerase (irreversible) | N-(5-Phospho-D-ribosyl)anthranilate -> 1-(2-Carboxyphenylamino)-1-deoxy-D-ribulose 5-phosphate | cytosol | 5.3.1.24 | - | -
IGPS: indole-3-glycerol-phosphate synthase | H+ + 1-(2-Carboxyphenylamino)-1-deoxy-D-ribulose 5-phosphate -> CO2 + H2O + C'-(3-Indolyl)-glycerol 3-phosphate | cytosol | 4.1.1.48 | - | -
TRPS3: Tryptophan synthase (indoleglycerol phosphate) | C'-(3-Indolyl)-glycerol 3-phosphate -> Glyceraldehyde 3-phosphate + Indole | cytosol | 4.1.2.8, 4.2.1.20 | - | -
TRPS2: Tryptophan synthase (indole) | Indole + L-Serine <-> L-Tryptophan + H2O | cytosol | 4.2.1.122, 4.2.1.20 | - | -
TRPS1: tryptophan synthase (indoleglycerol phosphate) | L-Serine + C'-(3-Indolyl)-glycerol 3-phosphate -> H2O + Glyceraldehyde 3-phosphate + L-Tryptophan | cytosol | 4.2.1.20 | - | -
CHORM: chorismate mutase | chorismate -> Prephenate | cytosol | 5.4.99.5 | - | -
PPNDH: prephenate dehydratase | H+ + Prephenate -> CO2 + H2O + Phenylpyruvate | cytosol | 4.2.1.51, 4.2.1.91 | - | -
PPND: prephenate dehydrogenase | NAD+ + Prephenate -> NADH + 3-(4-Hydroxyphenyl)pyruvate + CO2 | cytosol | 1.3.1.12 | - | -
AMID3: amidase | H2O + Indole-3-acetamide -> Ammonium + Indole-3-acetate | cytosol | 3.5.1.4 | - | -
AMID2: amidase | H2O + 2-Phenylacetamide -> Ammonium + Phenylacetic acid | cytosol | 3.5.1.11, 3.5.1.4 | - | -
DDPA: 3-deoxy-D-arabino-heptulosonate 7-phosphate synthetase | H2O + D-Erythrose 4-phosphate + Phosphoenolpyruvate -> Phosphate + 2-Dehydro-3-deoxy-D-arabino-heptonate 7-phosphate | cytosol | 2.5.1.54 | - | -
DHQS: 3-dehydroquinate synthase | 2-Dehydro-3-deoxy-D-arabino-heptonate 7-phosphate -> Phosphate + 3-Dehydroquinate | cytosol | 4.2.3.4 | - | -
DHQTi: 3-dehydroquinate dehydratase, irreversible | 3-Dehydroquinate -> H2O + 3-Dehydroshikimate | cytosol | 4.2.1.10 | - | -